Pathway: Metabolic pathways - Secundilactobacillus paracollinoides (part 5 of 5)
KEGG pathway lpd01100
Organism: Secundilactobacillus paracollinoides (Prokaryotes > Bacteria > Bacilli > Secundilactobacillus)
Genes are placed on KEGG's reference pathway by orthology. The organism may not use every step.

Further reactions:
Tetrahydrobiopterin <=> 7,8-Dihydrobiopterin. Tetrahydrobiopterin + NADP+ <=> 7,8-Dihydrobiopterin + NADPH + H+ (R11765, EC 1.5.1.3). Catalysed by dihydrofolate reductase: AYR62_05945.
Naringenin <=> Naringenin 7-O-beta-D-glucoside. Naringenin 7-O-beta-D-glucoside + H2O <=> Naringenin + beta-D-Glucose (R13081, EC 3.2.1.21). Catalysed by beta-glucosidase: AYR62_11010.
(S)-4-Hydroxymandelonitrile <=> Dhurrin. Dhurrin + H2O <=> (S)-4-Hydroxymandelonitrile + beta-D-Glucose (R10035, EC 3.2.1.21). Catalysed by beta-glucosidase: AYR62_11010.
Reduced FMN <=> FMN. Reduced FMN + NADP+ <=> FMN + NADPH + H+ (R05706, EC 1.5.1.38). Catalysed by FMN reductase (NADPH): AYR62_12605.
2-Hydroxyhepta-2,4-dienedioate <=> 2,4-Dihydroxyhept-2-enedioate. 2-Hydroxyhepta-2,4-dienedioate + H2O <=> 2,4-Dihydroxyhept-2-enedioate (R06897, EC 4.2.1.-). Catalysed by 2-oxo-hept-3-ene-1,7-dioate hydratase: AYR62_11385.
2-Oxohept-3-enedioate <=> 2,4-Dihydroxyhept-2-enedioate. 2-Oxohept-3-enedioate + H2O <=> 2,4-Dihydroxyhept-2-enedioate (R04132, EC 4.2.1.-). Catalysed by 2-oxo-hept-3-ene-1,7-dioate hydratase: AYR62_11385.
L-Ribulose 5-phosphate <=> L-Ribulose. ATP + L-Ribulose <=> ADP + L-Ribulose 5-phosphate (R02439, EC 2.7.1.16). Catalysed by ribulokinase: AYR62_14640.
Molybdoenzyme molybdenum cofactor <=> Guanylyl molybdenum cofactor. Molybdoenzyme molybdenum cofactor + GTP <=> Guanylyl molybdenum cofactor + Diphosphate (R11581, EC 2.7.7.77). Catalysed by molybdenum cofactor guanylyltransferase: AYR62_00745.
Propanoate <=> Propanoyl phosphate. ATP + Propanoate <=> ADP + Propanoyl phosphate (R01353, EC 2.7.2.1). Catalysed by acetate kinase: AYR62_07650, AYR62_10155, AYR62_10460, AYR62_10950.
myo-Inositol 4-phosphate <=> myo-Inositol. myo-Inositol 4-phosphate + H2O <=> myo-Inositol + Orthophosphate (R01186, EC 3.1.3.25). Catalysed by myo-inositol-1(or 4)-monophosphatase: AYR62_04645.
Glycerone <=> Glycerol. Glycerol + NAD+ <=> Glycerone + NADH + H+ (R01034, EC 1.1.1.6). Catalysed by glycerol dehydrogenase: AYR62_15040.
Agmatine <=> N-Carbamoylputrescine. Agmatine + H2O <=> N-Carbamoylputrescine + Ammonia (R01416, EC 3.5.3.12). Catalysed by agmatine deiminase: AYR62_15745, AYR62_15765.
3,4-Dihydroxymandelaldehyde <=> 3,4-Dihydroxyphenylethyleneglycol. 3,4-Dihydroxyphenylethyleneglycol + NAD+ <=> 3,4-Dihydroxymandelaldehyde + NADH + H+ (R04880, EC 1.1.1.1). Catalysed by acetaldehyde dehydrogenase / alcohol dehydrogenase: AYR62_12510; alcohol dehydrogenase, propanol-preferring: AYR62_03105, AYR62_06015, AYR62_07070, AYR62_14205, AYR62_14260.
Creatinine <=> N-Methylhydantoin. Creatinine + H2O <=> N-Methylhydantoin + Ammonia (R02922, EC 3.5.4.21). Catalysed by cytosine/creatinine deaminase: AYR62_09860.
3'-Phosphoadenylyl sulfate <=> Adenylyl sulfate. 3'-Phosphoadenylyl sulfate + H2O <=> Adenylyl sulfate + Orthophosphate (R00508, EC 3.1.3.7). Catalysed by bifunctional oligoribonuclease and PAP phosphatase NrnA: AYR62_01465, AYR62_07805.
D-Galactose <=> D-Tagatose (R13545, EC 5.3.1.4). Catalysed by L-arabinose isomerase: AYR62_10555.
UDP-L-arabinose <=> UDP-L-arabinofuranose (R09009, EC 5.4.99.9). Catalysed by UDP-galactopyranose mutase: AYR62_03015.
Lactose <=> alpha-D-Glucose + D-Galactose. Lactose + H2O <=> alpha-D-Glucose + D-Galactose (R01678, EC 3.2.1.23). Catalysed by beta-galactosidase: AYR62_01820, AYR62_01825.
Raffinose <=> Sucrose. Raffinose + H2O <=> D-Galactose + Sucrose (R01103, EC 3.2.1.22). Catalysed by alpha-galactosidase: AYR62_00445, AYR62_01935.
Melibiose <=> D-Glucose. Melibiose + H2O <=> D-Galactose + D-Glucose (R01101, EC 3.2.1.22). Catalysed by alpha-galactosidase: AYR62_00445, AYR62_01935.
D-Gal alpha 1->6D-Gal alpha 1->6D-Glucose <=> D-Galactose. D-Gal alpha 1->6D-Gal alpha 1->6D-Glucose + H2O <=> D-Galactose + Melibiose (R05549, EC 3.2.1.22). Catalysed by alpha-galactosidase: AYR62_00445, AYR62_01935.
Raffinose <=> Stachyose. Stachyose + H2O <=> Raffinose + D-Galactose (R03634, EC 3.2.1.22). Catalysed by alpha-galactosidase: AYR62_00445, AYR62_01935.
sn-Glycerol 3-phosphate <=> Glycerone phosphate. sn-Glycerol 3-phosphate + NAD+ <=> Glycerone phosphate + NADH + H+ (R00842, EC 1.1.1.94). Catalysed by glycerol-3-phosphate dehydrogenase (NAD(P)+): AYR62_03370.
sn-Glycerol 3-phosphate <=> Glycerone phosphate. sn-Glycerol 3-phosphate + NADP+ <=> Glycerone phosphate + NADPH + H+ (R00844, EC 1.1.1.94). Catalysed by glycerol-3-phosphate dehydrogenase (NAD(P)+): AYR62_03370.
sn-Glycerol 3-phosphate <=> Glycerol. ATP + Glycerol <=> ADP + sn-Glycerol 3-phosphate (R00847, EC 2.7.1.30). Catalysed by glycerol kinase: glpK (AYR62_00495), glpK (AYR62_06585).
sn-Glycerol 3-phosphate <=> 1-Acyl-sn-glycerol 3-phosphate. Acyl phosphate + sn-Glycerol 3-phosphate <=> 1-Acyl-sn-glycerol 3-phosphate + Orthophosphate (R12241, EC 2.3.1.275). Catalysed by acyl phosphate:glycerol-3-phosphate acyltransferase: AYR62_06025, AYR62_06200.
1,2-Diacyl-sn-glycerol <=> Phosphatidate. ATP + 1,2-Diacyl-sn-glycerol <=> ADP + Phosphatidate (R02240, EC 2.7.1.107). Catalysed by diacylglycerol kinase (ATP): AYR62_08045.
Diglucosyldiacylglycerol <=> Glycerophosphoglycoglycerolipid. Phosphatidylglycerol + Diglucosyldiacylglycerol <=> 1,2-Diacyl-sn-glycerol + Glycerophosphoglycoglycerolipid (R05081, EC 2.7.8.20). Catalysed by lipoteichoic acid synthase: AYR62_04125, AYR62_09255.
1,2-Diacyl-sn-glycerol <=> 1,2-Diacyl-3-alpha-D-glucosyl-sn-glycerol. UDP-glucose + 1,2-Diacyl-sn-glycerol <=> UDP + 1,2-Diacyl-3-alpha-D-glucosyl-sn-glycerol (R10850, EC 2.4.1.337). Catalysed by 1,2-diacylglycerol 3-alpha-glucosyltransferase: AYR62_07850.
alpha-Kojibiosyldiacylglycerol <=> Glycerophosphoglycoglycerolipid. Phosphatidylglycerol + alpha-Kojibiosyldiacylglycerol <=> 1,2-Diacyl-sn-glycerol + Glycerophosphoglycoglycerolipid (R10849, EC 2.7.8.20). Catalysed by lipoteichoic acid synthase: AYR62_04125, AYR62_09255.
N-Acetyl-D-glucosamine 6-phosphate <=> D-Glucosamine 6-phosphate. N-Acetyl-D-glucosamine 6-phosphate + H2O <=> D-Glucosamine 6-phosphate + Acetate (R02059, EC 3.5.1.25). Catalysed by N-acetylglucosamine-6-phosphate deacetylase: AYR62_02550.
N-Acetyl-D-glucosamine 6-phosphate <=> N-Acetylmuramic acid 6-phosphate. (R)-Lactate + N-Acetyl-D-glucosamine 6-phosphate <=> N-Acetylmuramic acid 6-phosphate + H2O (R08555, EC 4.2.1.126). Catalysed by N-acetylmuramic acid 6-phosphate etherase: murQ (AYR62_04505).
Lactosylceramide <=> Globotriaosylceramide. H2O + Globotriaosylceramide <=> D-Galactose + Lactosylceramide (R05961, EC 3.2.1.22). Catalysed by alpha-galactosidase: AYR62_00445, AYR62_01935.
Ethanolamine <=> Acetaldehyde. Ethanolamine <=> Acetaldehyde + Ammonia (R00749, EC 4.3.1.7). Catalysed by ethanolamine ammonia-lyase large subunit: AYR62_01780; ethanolamine ammonia-lyase small subunit: AYR62_01785.
CDP-diacylglycerol <=> Phosphatidylglycerophosphate. CDP-diacylglycerol + sn-Glycerol 3-phosphate <=> CMP + Phosphatidylglycerophosphate (R01801, EC 2.7.8.5). Catalysed by CDP-diacylglycerol---glycerol-3-phosphate 3-phosphatidyltransferase: AYR62_04085.
Cardiolipin <=> Phosphatidylglycerol. 2 Phosphatidylglycerol <=> Cardiolipin + Glycerol (R07390, EC 2.7.8.-). Catalysed by cardiolipin synthase A/B: AYR62_04060, AYR62_08145, AYR62_14315.
D-Glucose 6-phosphate <=> D-Glucose. ATP + D-Glucose <=> ADP + D-Glucose 6-phosphate (R00299, EC 2.7.1.2). Catalysed by glucokinase: AYR62_06970, AYR62_13375.
D-Glucose 6-phosphate <=> D-Fructose 6-phosphate (R00771, EC 5.3.1.9). Catalysed by glucose-6-phosphate isomerase: pgi.
Lactosylceramide <=> Glucosylceramide. Lactosylceramide + H2O <=> Glucosylceramide + D-Galactose (R03355, EC 3.2.1.23). Catalysed by beta-galactosidase: AYR62_01820, AYR62_01825.
Cys-Gly <=> Glycine + L-Cysteine. Cys-Gly + H2O <=> L-Cysteine + Glycine (R00899, EC 3.4.11.2). Catalysed by aminopeptidase N: AYR62_13055.
R-S-Cysteinylglycine <=> S-Substituted L-cysteine. R-S-Cysteinylglycine + H2O <=> S-Substituted L-cysteine + Glycine (R04951, EC 3.4.11.2). Catalysed by aminopeptidase N: AYR62_13055.
Glutathione disulfide <=> Glutathione. 2 Glutathione + NADP+ <=> Glutathione disulfide + NADPH + H+ (R00115, EC 1.8.1.7). Catalysed by glutathione reductase (NADPH): AYR62_00960, AYR62_06100, AYR62_10490, AYR62_14605.
Glutathione disulfide <=> Glutathione. Hydrogen peroxide + 2 Glutathione <=> Glutathione disulfide + 2 H2O (R00274, EC 1.11.1.9). Catalysed by glutathione peroxidase: AYR62_05370.
Peptide <=> L-Proline. Peptide + H2O <=> L-Proline + Peptide (R00135, EC 3.4.11.5). Catalysed by proline iminopeptidase: AYR62_09140, AYR62_13185.
L-Asparagine <=> L-Aspartate. L-Asparagine + H2O <=> L-Aspartate + Ammonia (R00485, EC 3.5.1.1). Catalysed by L-asparaginase: AYR62_09375.
L-Asparagine <=> L-Aspartate. ATP + L-Aspartate + L-Glutamine + H2O <=> AMP + Diphosphate + L-Asparagine + L-Glutamate (R00578, EC 6.3.5.4). Catalysed by asparagine synthase (glutamine-hydrolysing): AYR62_12930.
ITP <=> IMP. ITP + H2O <=> IMP + Diphosphate (R00720, EC 3.6.1.66). Catalysed by XTP/dITP diphosphohydrolase: AYR62_07750, AYR62_12705.
Ethanol <=> Acetaldehyde. Ethanol + NAD+ <=> Acetaldehyde + NADH + H+ (R00754, EC 1.1.1.1). Catalysed by acetaldehyde dehydrogenase / alcohol dehydrogenase: AYR62_12510; alcohol dehydrogenase, propanol-preferring: AYR62_03105, AYR62_06015, AYR62_07070, AYR62_14205, AYR62_14260.
P1,P4-Bis(5'-uridyl) tetraphosphate <=> UTP. P1,P4-Bis(5'-uridyl) tetraphosphate + H2O <=> UTP + UMP (R00969, EC 3.6.1.17). Catalysed by bis(5'-nucleosidyl)-tetraphosphatase: AYR62_09120.
D-Ribose <=> D-Ribose 5-phosphate. ATP + D-Ribose <=> ADP + D-Ribose 5-phosphate (R01051, EC 2.7.1.15). Catalysed by ribokinase: AYR62_12470, AYR62_15585.
ADP-ribose <=> D-Ribose 5-phosphate. ADP-ribose + H2O <=> AMP + D-Ribose 5-phosphate (R01054, EC 3.6.1.13, 3.6.1.-). Catalysed by ADP-ribose diphosphatase: AYR62_02185, AYR62_04440.
Butanal <=> Butanoyl-CoA. Butanal + CoA + NAD+ <=> Butanoyl-CoA + NADH + H+ (R01172, EC 1.2.1.10). Catalysed by acetaldehyde dehydrogenase / alcohol dehydrogenase: AYR62_12510.
P1,P4-Bis(5'-guanosyl) tetraphosphate <=> GTP. P1,P4-Bis(5'-guanosyl) tetraphosphate + H2O <=> GTP + GMP (R01232, EC 3.6.1.17). Catalysed by bis(5'-nucleosidyl)-tetraphosphatase: AYR62_09120.
O-Acetyl-L-homoserine <=> L-Homocysteine. O-Acetyl-L-homoserine + Hydrogen sulfide <=> L-Homocysteine + Acetate (R01287, EC 2.5.1.49). Catalysed by O-acetylhomoserine (thiol)-lyase: AYR62_10800, AYR62_11135.
2-Oxosuccinamate <=> Oxaloacetate. 2-Oxosuccinamate + H2O <=> Oxaloacetate + Ammonia (R00348, EC 3.5.1.3). Catalysed by omega-amidase: AYR62_10935.
Acyl-[acyl-carrier protein] <=> trans-2,3-Dehydroacyl-[acyl-carrier protein]. Acyl-[acyl-carrier protein] + NADP+ <=> trans-2,3-Dehydroacyl-[acyl-carrier protein] + NADPH + H+ (R01404, EC 1.3.1.10). Catalysed by enoyl-[acyl-carrier protein] reductase I: AYR62_02035.
5-Methylcytosine <=> Thymine. 5-Methylcytosine + H2O <=> Thymine + Ammonia (R01411, EC 3.5.4.1). Catalysed by cytosine/creatinine deaminase: AYR62_09860.
1,4-beta-D-Xylan <=> D-Xylose. D-Xylose + 1,4-beta-D-Xylan <=> 1,4-beta-D-Xylan + H2O (R01433, EC 3.2.1.37). Catalysed by xylan 1,4-beta-xylosidase: AYR62_05640, AYR62_11615.
D-Xylose <=> D-Xylulose (R01432, EC 5.3.1.5). Catalysed by xylose isomerase: AYR62_11080.
Cob(I)alamin <=> Cobamide coenzyme. ATP + Cob(I)alamin <=> Triphosphate + Cobamide coenzyme (R01492, EC 2.5.1.17). Catalysed by cob(I)alamin adenosyltransferase: AYR62_02810, AYR62_10180, AYR62_10385.
Pyridoxal <=> Pyridoxine. Pyridoxine + NADP+ <=> Pyridoxal + NADPH + H+ (R01708, EC 1.1.1.65). Catalysed by pyridoxine 4-dehydrogenase: AYR62_06395.
O-Acetyl-L-homoserine <=> L-Homoserine. Acetyl-CoA + L-Homoserine <=> CoA + O-Acetyl-L-homoserine (R01776, EC 2.3.1.31). Catalysed by homoserine O-succinyltransferase/O-acetyltransferase: AYR62_09170.
O-Acetyl-L-homoserine <=> L-Homocysteine. O-Acetyl-L-homoserine + Thiosulfate + Thioredoxin + H+ <=> L-Homocysteine + Sulfite + Thioredoxin disulfide + Acetate (R02026). Catalysed by cystathionine gamma-synthase: AYR62_12295; O-acetylhomoserine (thiol)-lyase: AYR62_10800, AYR62_11135.
(S)-Lactaldehyde <=> (S)-Lactate. (S)-Lactaldehyde + NAD+ + H2O <=> (S)-Lactate + NADH + H+ (R01446, EC 1.2.1.22). Catalysed by lactaldehyde dehydrogenase / glycolaldehyde dehydrogenase: AYR62_03655.
(S)-Lactaldehyde <=> Methylglyoxal. (S)-Lactaldehyde + NAD+ <=> Methylglyoxal + NADH + H+ (R10715, EC 1.1.1.6). Catalysed by glycerol dehydrogenase: AYR62_15040.
Nicotinamide-beta-riboside <=> Nicotinamide. Nicotinamide-beta-riboside + Orthophosphate <=> Nicotinamide + alpha-D-Ribose 1-phosphate (R02294, EC 2.4.2.1). Catalysed by purine-nucleoside phosphorylase: AYR62_02000.
Nicotinamide D-ribonucleotide <=> NAD+. ATP + Nicotinamide D-ribonucleotide <=> Diphosphate + NAD+ (R00137, EC 2.7.7.18). Catalysed by nicotinate-nucleotide adenylyltransferase: nadD.
Propane-1,2-diol <=> Propanal. Propane-1,2-diol <=> Propanal + H2O (R02376, EC 4.2.1.28). Catalysed by propanediol dehydratase large subunit: pduC (AYR62_10230); propanediol dehydratase medium subunit: AYR62_10225; propanediol dehydratase small subunit: AYR62_10220.
Propane-1-ol <=> Propanal. Propane-1-ol + NAD+ <=> Propanal + NADH + H+ (R02377, EC 1.1.1.202). Catalysed by 1,3-propanediol dehydrogenase: AYR62_12570; 1-propanol dehydrogenase: AYR62_10160.
Deoxyuridine <=> dUMP. ATP + Deoxyuridine <=> ADP + dUMP (R02099, EC 2.7.1.21). Catalysed by thymidine kinase: AYR62_03785.
Deoxyuridine <=> Uracil. Deoxyuridine + Orthophosphate <=> Uracil + 2-Deoxy-D-ribose 1-phosphate (R02484, EC 2.4.2.2, 2.4.2.1). Catalysed by pyrimidine-nucleoside phosphorylase: deoA; purine-nucleoside phosphorylase: AYR62_02000.
Mannitol <=> D-Mannitol 1-phosphate. Protein N(pi)-phospho-L-histidine + Mannitol <=> Protein histidine + D-Mannitol 1-phosphate (R02704, EC 2.7.1.197). Catalysed by mannitol PTS system EIICBA or EIICB component: AYR62_11965.
beta-D-Fructose 6-phosphate <=> alpha-D-Glucose 6-phosphate. alpha-D-Glucose 6-phosphate <=> beta-D-Fructose 6-phosphate (R02740, EC 5.3.1.9). Catalysed by glucose-6-phosphate isomerase: pgi.
2-Deoxy-D-ribose 1-phosphate <=> 2-Deoxy-D-ribose 5-phosphate (R02749, EC 5.4.2.7). Catalysed by phosphopentomutase: AYR62_01995.
2-Deoxy-D-ribose 5-phosphate <=> D-Glyceraldehyde 3-phosphate. 2-Deoxy-D-ribose 5-phosphate <=> D-Glyceraldehyde 3-phosphate + Acetaldehyde (R01066, EC 4.1.2.4). Catalysed by deoxyribose-phosphate aldolase: AYR62_01990.
2-Deoxy-D-ribose 5-phosphate <=> Deoxyribose. 2-Deoxy-D-ribose 5-phosphate + ADP <=> Deoxyribose + ATP (R02750, EC 2.7.1.15). Catalysed by ribokinase: AYR62_12470, AYR62_15585.
3-Oxoacyl-[acyl-carrier protein] <=> (3R)-3-Hydroxyacyl-[acyl-carrier protein]. (3R)-3-Hydroxyacyl-[acyl-carrier protein] + NADP+ <=> 3-Oxoacyl-[acyl-carrier protein] + NADPH + H+ (R02767, EC 1.1.1.100). Catalysed by 3-oxoacyl-[acyl-carrier protein] reductase: AYR62_06880, AYR62_11670.
(3R)-3-Hydroxyacyl-[acyl-carrier protein] <=> trans-2,3-Dehydroacyl-[acyl-carrier protein]. (3R)-3-Hydroxyacyl-[acyl-carrier protein] <=> trans-2,3-Dehydroacyl-[acyl-carrier protein] + H2O (R10208, EC 4.2.1.59). Catalysed by 3-hydroxyacyl-[acyl-carrier-protein] dehydratase: AYR62_06865, AYR62_06910.
UDP-N-acetylmuramoyl-L-alanine <=> UDP-N-acetylmuramoyl-L-alanyl-D-glutamate. ATP + UDP-N-acetylmuramoyl-L-alanine + D-Glutamate <=> ADP + Orthophosphate + UDP-N-acetylmuramoyl-L-alanyl-D-glutamate (R02783, EC 6.3.2.9). Catalysed by UDP-N-acetylmuramoylalanine--D-glutamate ligase: murD (AYR62_04385).
UDP-N-acetylmuramoyl-L-alanyl-gamma-D-glutamyl-L-lysine <=> UDPMurNAc(oyl-L-Ala-D-gamma-Glu-L-Lys-D-Ala-D-Ala). ATP + UDP-N-acetylmuramoyl-L-alanyl-gamma-D-glutamyl-L-lysine + D-Alanyl-D-alanine <=> ADP + Orthophosphate + UDPMurNAc(oyl-L-Ala-D-gamma-Glu-L-Lys-D-Ala-D-Ala) (R04573, EC 6.3.2.10). Catalysed by UDP-N-acetylmuramoyl-tripeptide--D-alanyl-D-alanine ligase: AYR62_02370.
UDPMurNAc(oyl-L-Ala-D-gamma-Glu-L-Lys-D-Ala-D-Ala) <=> MurAc(oyl-L-Ala-D-gamma-Glu-L-Lys-D-Ala-D-Ala)-diphospho-undecaprenol. UDPMurNAc(oyl-L-Ala-D-gamma-Glu-L-Lys-D-Ala-D-Ala) + di-trans,poly-cis-Undecaprenyl phosphate <=> UMP + MurAc(oyl-L-Ala-D-gamma-Glu-L-Lys-D-Ala-D-Ala)-diphospho-undecaprenol (R05629, EC 2.7.8.13). Catalysed by phospho-N-acetylmuramoyl-pentapeptide-transferase: AYR62_04380.
MurAc(oyl-L-Ala-D-gamma-Glu-L-Lys-D-Ala-D-Ala)-diphospho-undecaprenol <=> Undecaprenyl-diphospho-N-acetylmuramoyl-(N-acetylglucosamine)-L-alanyl-gamma-D-glutamyl-L-lysyl-D-alanyl-D-alanine. MurAc(oyl-L-Ala-D-gamma-Glu-L-Lys-D-Ala-D-Ala)-diphospho-undecaprenol + UDP-N-acetyl-alpha-D-glucosamine <=> Undecaprenyl-diphospho-N-acetylmuramoyl-(N-acetylglucosamine)-L-alanyl-gamma-D-glutamyl-L-lysyl-D-alanyl-D-alanine + UDP (R05662, EC 2.4.1.227). Catalysed by UDP-N-acetylglucosamine--N-acetylmuramyl-(pentapeptide) pyrophosphoryl-undecaprenol N-acetylglucosamine transferase: AYR62_04390.
Undecaprenyl-diphospho-N-acetylmuramoyl-(N-acetylglucosamine)-L-alanyl-gamma-D-glutamyl-L-lysyl-D-alanyl-D-alanine <=> Undecaprenyl-diphospho-N-acetylmuramoyl-(N-acetylglucosamine)-L-alanyl-D-isoglutaminyl-L-lysyl-D-alanyl-D-alanine. ATP + Undecaprenyl-diphospho-N-acetylmuramoyl-(N-acetylglucosamine)-L-alanyl-gamma-D-glutamyl-L-lysyl-D-alanyl-D-alanine + Ammonia <=> ADP + Orthophosphate + Undecaprenyl-diphospho-N-acetylmuramoyl-(N-acetylglucosamine)-L-alanyl-D-isoglutaminyl-L-lysyl-D-alanyl-D-alanine (R05030, EC 6.3.5.13). Catalysed by lipid II isoglutaminyl synthase (glutamine-hydrolysing): AYR62_03775; lipid II isoglutaminyl synthase (glutamine-hydrolysing): AYR62_03780.
P1,P4-Bis(5'-xanthosyl) tetraphosphate <=> XTP. P1,P4-Bis(5'-xanthosyl) tetraphosphate + H2O <=> XTP + Xanthosine 5'-phosphate (R02805, EC 3.6.1.17). Catalysed by bis(5'-nucleosidyl)-tetraphosphatase: AYR62_09120.
XTP <=> Xanthosine 5'-phosphate. XTP + H2O <=> Xanthosine 5'-phosphate + Diphosphate (R02720, EC 3.6.1.66). Catalysed by XTP/dITP diphosphohydrolase: AYR62_07750, AYR62_12705.
Pantetheine <=> Pantetheine 4'-phosphate. ATP + Pantetheine <=> ADP + Pantetheine 4'-phosphate (R02971, EC 2.7.1.33). Catalysed by type I pantothenate kinase: AYR62_09025.
3-Mercaptolactate <=> Mercaptopyruvate. 3-Mercaptolactate + NAD+ <=> Mercaptopyruvate + NADH + H+ (R03104, EC 1.1.1.27). Catalysed by L-lactate dehydrogenase: AYR62_00915, AYR62_02410.
UDP-N-acetylmuramoyl-L-alanine <=> UDP-N-acetylmuramate. ATP + UDP-N-acetylmuramate + L-Alanine <=> ADP + Orthophosphate + UDP-N-acetylmuramoyl-L-alanine (R03193, EC 6.3.2.8). Catalysed by UDP-N-acetylmuramate--alanine ligase: AYR62_07180.
O-Acetyl-L-homoserine <=> L-Cystathionine. O-Acetyl-L-homoserine + L-Cysteine <=> L-Cystathionine + Acetate (R03217, EC 2.5.1.48). Catalysed by cystathionine gamma-synthase: AYR62_12295.
2-Carboxy-2,5-dihydro-5-oxofuran-2-acetate <=> 2-Oxo-2,3-dihydrofuran-5-acetate. 2-Carboxy-2,5-dihydro-5-oxofuran-2-acetate <=> 2-Oxo-2,3-dihydrofuran-5-acetate + CO2 (R03470, EC 4.1.1.44). Catalysed by 4-carboxymuconolactone decarboxylase: AYR62_00180.
2',3'-Cyclic AMP <=> 3'-AMP. 2',3'-Cyclic AMP + H2O <=> 3'-AMP (R03537, EC 3.1.4.16). Catalysed by 2',3'-cyclic-nucleotide 2'-phosphodiesterase / 3'-nucleotidase: AYR62_15250; 2',3'-cyclic-nucleotide 2'-phosphodiesterase: AYR62_04105.
3'-AMP <=> Adenosine. 3'-AMP + H2O <=> Adenosine + Orthophosphate (R01562, EC 3.1.3.6). Catalysed by 2',3'-cyclic-nucleotide 2'-phosphodiesterase / 3'-nucleotidase: AYR62_15250.
2',3'-Cyclic UMP <=> 3'-UMP. 2',3'-Cyclic UMP + H2O <=> 3'-UMP (R03538, EC 3.1.4.16). Catalysed by 2',3'-cyclic-nucleotide 2'-phosphodiesterase / 3'-nucleotidase: AYR62_15250; 2',3'-cyclic-nucleotide 2'-phosphodiesterase: AYR62_04105.
3'-UMP <=> Uridine. 3'-UMP + H2O <=> Uridine + Orthophosphate (R01877, EC 3.1.3.6). Catalysed by 2',3'-cyclic-nucleotide 2'-phosphodiesterase / 3'-nucleotidase: AYR62_15250.
Carbamate <=> Carbamoyl phosphate. ATP + Carbamate <=> ADP + Carbamoyl phosphate (R01395, EC 2.7.2.2, 6.3.5.5). Catalysed by carbamate kinase: AYR62_04540, AYR62_12265, AYR62_15750; carbamoyl-phosphate synthase large subunit: AYR62_06420, AYR62_10060; carbamoyl-phosphate synthase small subunit: AYR62_06425, AYR62_10055.
L-Selenocysteine <=> L-Alanine + Hydrogen selenide. L-Selenocysteine + Reduced acceptor <=> Hydrogen selenide + L-Alanine + Acceptor (R03599, EC 4.4.1.16). Catalysed by cysteine desulfurase / selenocysteine lyase: AYR62_00360.
Phylloquinone <=> Phylloquinol. Phylloquinone + NADH + H+ <=> Phylloquinol + NAD+ (R03816, EC 1.6.5.2). Catalysed by NAD(P)H dehydrogenase (quinone): AYR62_06175, AYR62_12820; NAD(P)H dehydrogenase (quinone): AYR62_00035, AYR62_00305, AYR62_05545, AYR62_05595, AYR62_05600, AYR62_14655.
Glutaminyl-tRNA <=> L-Glutamyl-tRNA(Gln). Glutaminyl-tRNA + L-Glutamate + Orthophosphate + ADP <=> L-Glutamyl-tRNA(Gln) + L-Glutamine + ATP + H2O (R03905, EC 6.3.5.7). Catalysed by aspartyl-tRNA(Asn)/glutamyl-tRNA(Gln) amidotransferase subunit A: gatA (AYR62_08055); aspartyl-tRNA(Asn)/glutamyl-tRNA(Gln) amidotransferase subunit B: AYR62_08050; aspartyl-tRNA(Asn)/glutamyl-tRNA(Gln) amidotransferase subunit C: AYR62_08060.
L-Glutamyl-tRNA(Gln) <=> L-Glutamate. ATP + L-Glutamate + tRNA(Gln) <=> AMP + Diphosphate + L-Glutamyl-tRNA(Gln) (R03651, EC 6.1.1.24). Catalysed by nondiscriminating glutamyl-tRNA synthetase: AYR62_08355.
2',3'-Cyclic CMP <=> 3'-CMP. 2',3'-Cyclic CMP + H2O <=> 3'-CMP (R03929, EC 3.1.4.16). Catalysed by 2',3'-cyclic-nucleotide 2'-phosphodiesterase / 3'-nucleotidase: AYR62_15250; 2',3'-cyclic-nucleotide 2'-phosphodiesterase: AYR62_04105.
3'-CMP <=> Cytidine. 3'-CMP + H2O <=> Cytidine + Orthophosphate (R02370, EC 3.1.3.6). Catalysed by 2',3'-cyclic-nucleotide 2'-phosphodiesterase / 3'-nucleotidase: AYR62_15250.
alpha-D-Galactosyl-(1->4)-beta-D-galactosyl-(1->4)-beta-D-glucosyl-(1<->1)-ceramide <=> Lactosylceramide. alpha-D-Galactosyl-(1->4)-beta-D-galactosyl-(1->4)-beta-D-glucosyl-(1<->1)-ceramide + H2O <=> D-Galactose + Lactosylceramide (R03618, EC 3.2.1.22). Catalysed by alpha-galactosidase: AYR62_00445, AYR62_01935.
(2S,3S)-3-Hydroxy-2-methylbutanoyl-CoA <=> 2-Methylacetoacetyl-CoA. (2S,3S)-3-Hydroxy-2-methylbutanoyl-CoA + NAD+ <=> 2-Methylacetoacetyl-CoA + NADH + H+ (R04203, EC 1.1.1.35). Catalysed by 3-hydroxyacyl-CoA dehydrogenase: AYR62_01865, AYR62_03065, AYR62_13845.
4-Hydroxyphenylethanol <=> 4-Hydroxyphenylacetaldehyde. 4-Hydroxyphenylethanol + NAD+ <=> 4-Hydroxyphenylacetaldehyde + NADH + H+ (R04304, EC 1.1.1.90). Catalysed by aryl-alcohol dehydrogenase: AYR62_03650, AYR62_05330.
L-Selenocysteine <=> L-Selenocystathionine. O-Phosphorylhomoserine + L-Selenocysteine <=> L-Selenocystathionine + Orthophosphate (R04944, EC 2.5.1.48). Catalysed by cystathionine gamma-synthase: AYR62_12295.
L-Selenocystathionine <=> Selenohomocysteine. L-Selenocystathionine + H2O <=> Selenohomocysteine + Ammonia + Pyruvate (R04941, EC 4.4.1.13). Catalysed by cysteine-S-conjugate beta-lyase: AYR62_10790, AYR62_11750, AYR62_12290; cysteine-S-conjugate beta-lyase: AYR62_06310.
Selenohomocysteine <=> L-Selenomethionine. Selenohomocysteine + 5-Methyltetrahydropteroyltri-L-glutamate <=> L-Selenomethionine + Tetrahydropteroyltri-L-glutamate (R09365, EC 2.1.1.14). Catalysed by 5-methyltetrahydropteroyltriglutamate--homocysteine methyltransferase: AYR62_11245.
L-Selenomethionine <=> Selenomethionyl-tRNA(Met). ATP + L-Selenomethionine + tRNA(Met) <=> AMP + Diphosphate + Selenomethionyl-tRNA(Met) (R04773, EC 6.1.1.10). Catalysed by methionyl-tRNA synthetase: AYR62_02235.
L-Selenocysteine <=> L-Selenocystathionine. O-Succinyl-L-homoserine + L-Selenocysteine <=> L-Selenocystathionine + Succinate (R04946, EC 2.5.1.48). Catalysed by cystathionine gamma-synthase: AYR62_12295.
2',3'-Cyclic GMP <=> Guanosine 3'-phosphate. 2',3'-Cyclic GMP + H2O <=> Guanosine 3'-phosphate (R05135, EC 3.1.4.16). Catalysed by 2',3'-cyclic-nucleotide 2'-phosphodiesterase / 3'-nucleotidase: AYR62_15250; 2',3'-cyclic-nucleotide 2'-phosphodiesterase: AYR62_04105.
Guanosine 3'-phosphate <=> Guanosine. Guanosine 3'-phosphate + H2O <=> Guanosine + Orthophosphate (R02148, EC 3.1.3.6). Catalysed by 2',3'-cyclic-nucleotide 2'-phosphodiesterase / 3'-nucleotidase: AYR62_15250.
trans-3-Chloroallyl aldehyde <=> trans-3-Chloro-2-propene-1-ol. trans-3-Chloro-2-propene-1-ol + NAD+ <=> trans-3-Chloroallyl aldehyde + NADH + H+ (R05233, EC 1.1.1.1). Catalysed by acetaldehyde dehydrogenase / alcohol dehydrogenase: AYR62_12510; alcohol dehydrogenase, propanol-preferring: AYR62_03105, AYR62_06015, AYR62_07070, AYR62_14205, AYR62_14260.
cis-3-Chloroallyl aldehyde <=> cis-3-Chloro-2-propene-1-ol. cis-3-Chloro-2-propene-1-ol + NAD+ <=> cis-3-Chloroallyl aldehyde + NADH + H+ (R05234, EC 1.1.1.1). Catalysed by acetaldehyde dehydrogenase / alcohol dehydrogenase: AYR62_12510; alcohol dehydrogenase, propanol-preferring: AYR62_03105, AYR62_06015, AYR62_07070, AYR62_14205, AYR62_14260.
Chloroacetic acid <=> Glycolate. Chloroacetic acid + H2O <=> Glycolate + Hydrochloric acid (R05287, EC 3.8.1.2). Catalysed by 2-haloacid dehalogenase: AYR62_05680, AYR62_09385.
Cobalt-precorrin 3 <=> Cobalt-precorrin 4. Cobalt-precorrin 3 + S-Adenosyl-L-methionine <=> Cobalt-precorrin 4 + S-Adenosyl-L-homocysteine (R05809, EC 2.1.1.131). Catalysed by precorrin-3B C17-methyltransferase / cobalt-factor III methyltransferase: cbiH.
L-Allothreonine <=> Glycine. L-Allothreonine <=> Glycine + Acetaldehyde (R06171, EC 4.1.2.48). Catalysed by threonine aldolase: AYR62_01620.
(R)-Lipoate <=> Lipoyl-AMP. ATP + (R)-Lipoate <=> Diphosphate + Lipoyl-AMP (R07770, EC 6.3.1.20). Catalysed by lipoate---protein ligase: AYR62_00340, AYR62_10025, AYR62_12380.
Linamarin <=> Acetone cyanohydrin. Linamarin + H2O <=> Acetone cyanohydrin + beta-D-Glucose (R10040, EC 3.2.1.21). Catalysed by beta-glucosidase: AYR62_11010.
Propane-1,2-diol <=> Hydroxyacetone. Propane-1,2-diol + NAD+ <=> Hydroxyacetone + NADH + H+ (R10717, EC 1.1.1.6). Catalysed by glycerol dehydrogenase: AYR62_15040.
(S)-2-Aminobutanoate <=> 2-Oxobutanoate. (S)-2-Aminobutanoate + 2-Oxoglutarate <=> 2-Oxobutanoate + L-Glutamate (R10991, EC 2.6.1.42). Catalysed by branched-chain amino acid aminotransferase: AYR62_03760.
(S)-2-Aminobutanoate <=> gamma-L-Glutamyl-L-2-aminobutyrate. ATP + L-Glutamate + (S)-2-Aminobutanoate <=> ADP + Orthophosphate + gamma-L-Glutamyl-L-2-aminobutyrate (R10993, EC 6.3.2.2). Catalysed by glutamate---cysteine ligase: AYR62_01730, AYR62_08030.
(R)-Lipoate <=> Enzyme N6-(lipoyl)lysine. ATP + (R)-Lipoate + [Lipoyl-carrier protein]-L-lysine <=> Protein N6-(lipoyl)lysine + AMP + Diphosphate (R11143, EC 6.3.1.20). Catalysed by lipoate---protein ligase: AYR62_00340, AYR62_10025, AYR62_12380.
Acyl-[acyl-carrier protein] <=> Acyl phosphate. Acyl-[acyl-carrier protein] + Orthophosphate <=> Acyl phosphate + Acyl-carrier protein (R12240, EC 2.3.1.274). Catalysed by phosphate acyltransferase: AYR62_06695.
(R)-Lipoate <=> Lipoylprotein. ATP + (R)-Lipoate + Glycine cleavage system H <=> Lipoylprotein + AMP + Diphosphate (R12433, EC 6.3.1.20). Catalysed by lipoate---protein ligase: AYR62_00340, AYR62_10025, AYR62_12380.
Dihydrolipoate <=> Dihydrolipoyl-AMP. ATP + Dihydrolipoate <=> Dihydrolipoyl-AMP + Diphosphate (R12434). Catalysed by lipoate---protein ligase: AYR62_00340, AYR62_10025, AYR62_12380.
Daidzin <=> Daidzein. Daidzin + H2O <=> Daidzein + beta-D-Glucose (R13051, EC 3.2.1.21). Catalysed by beta-glucosidase: AYR62_11010.
Acyl-[acyl-carrier protein] + Malonyl-[acyl-carrier protein] <=> 3-Oxoacyl-[acyl-carrier protein] + CO2 + Acyl-carrier protein (R02768, EC 2.3.1.179). Catalysed by 3-oxoacyl-[acyl-carrier-protein] synthase II: AYR62_06875.

Other genes on the map:
AYR62_03815: F0F1 ATP synthase subunit A [K02108]
AYR62_03825: F0F1 ATP synthase subunit B [K02109]
AYR62_03820: F0F1 ATP synthase subunit C [K02110]
AYR62_03835: F0F1 ATP synthase subunit alpha [K02111; EC 7.1.2.2, 7.2.2.1]
AYR62_03845: F0F1 ATP synthase subunit beta [K02112; EC 7.1.2.2, 7.2.2.1]
AYR62_03830: F0F1 ATP synthase subunit delta [K02113]
AYR62_03850: F0F1 ATP synthase subunit epsilon [K02114]
AYR62_03840: F0F1 ATP synthase subunit gamma [K02115]
AYR62_03555: glucosamine-6-phosphate deaminase [K02564; EC 3.5.99.6]
AYR62_00850: NADH dehydrogenase [K03885; EC 1.6.5.9]
AYR62_06515: carboxypeptidase [K05366; EC 2.4.99.28, 3.4.16.4]
AYR62_01350: D-alanyl-D-alanine carboxypeptidase [K07258; EC 3.4.16.4]
AYR62_03635: D-alanyl-D-alanine carboxypeptidase [K07258; EC 3.4.16.4]
AYR62_14225: hypothetical protein [K07258; EC 3.4.16.4]
AYR62_04375: penicillin-binding protein [K08724]
AYR62_10850: aminotransferase [K08969; EC 2.6.1.117]
AYR62_14910: aspartate aminotransferase [K08969; EC 2.6.1.117]
AYR62_07260: penicillin-binding protein [K12555; EC 2.4.99.28, 3.4.16.4]
AYR62_00880: alpha-glucosidase [K15922; EC 3.2.1.199]
AYR62_14545: Crp/Fnr family transcriptional regulator [K16937; EC 1.8.5.2]
AYR62_06990: penicillin-binding protein [K21465]

Modules complete in this genome:
Cysteine biosynthesis, serine => cysteine (M00021)
Tryptophan biosynthesis, chorismate => tryptophan (M00023)
Riboflavin biosynthesis, plants and bacteria, GTP => riboflavin/FMN/FAD (M00125)
C10-C20 isoprenoid biosynthesis, bacteria (M00364)
Histidine biosynthesis, PRPP => histidine (M00026)
Ornithine biosynthesis, glutamate => ornithine (M00028)
beta-Oxidation, acyl-CoA synthesis (M00086)
C1-unit interconversion, prokaryotes (M00140)
Citrate cycle, first carbon oxidation, oxaloacetate => 2-oxoglutarate (M00010)
Glycolysis, core module involving three-carbon compounds (M00002)
Pentose phosphate pathway (Pentose phosphate cycle) (M00004)
PRPP biosynthesis, ribose-5P => PRPP (M00005)
Pentose phosphate pathway, oxidative phase, glucose-6P => ribulose-5P (M00006)
Menaquinone biosynthesis, chorismate (+ polyprenyl-PP) => menaquinol (M00116)
Lysine biosynthesis, acetyl-DAP pathway, aspartate => lysine (M00525)
Pentose phosphate pathway, non-oxidative phase, fructose-6P => ribose-5P (M00007)
Proline biosynthesis, glutamate => proline (M00015)
Methionine biosynthesis, aspartate => homoserine => methionine (M00017)
Threonine biosynthesis, aspartate => homoserine => threonine (M00018)
Cobalamin biosynthesis, cobyrinate a,c-diamide => cobalamin (M00122)
UDP-Glc biosynthesis, Glc => UDP-Glc (M00549)
Galactose degradation, Leloir pathway, galactose => alpha-D-glucose-1P (M00632)
UDP-Gal biosynthesis, Gal => UDP-Gal (M00554)
F-type ATPase, prokaryotes and chloroplasts (M00157)
Phosphate acetyltransferase-acetate kinase pathway, acetyl-CoA => acetate (M00579)
Pentose phosphate pathway, archaea, fructose-6P => ribose-5P (M00580)
Leucine biosynthesis, 2-oxoisovalerate => 2-oxoisocaproate (M00432)
Fatty acid biosynthesis, initiation (M00082)
Fatty acid biosynthesis, elongation (M00083)
Pyruvate oxidation, pyruvate => acetyl-CoA (M00307)
Arginine biosynthesis, ornithine => arginine (M00844)
Molybdenum cofactor biosynthesis, GTP => molybdenum cofactor (M00880)
UDP-GlcNAc biosynthesis, prokaryotes, Fru-6P => UDP-GlcNAc (M00909)
Cobalamin biosynthesis, anaerobic, uroporphyrinogen III => sirohydrochlorin => cobyrinate a,c-diamide (M00924)
UDP-MurNAc biosynthesis, Fru-6P => UDP-MurNAc (M00995)
UDP-Galf biosynthesis, UDP-Glc => UDP-Galf (M01004)

Related pathways:
Glycolysis / Gluconeogenesis; Citrate cycle (TCA cycle); Pentose phosphate pathway; Pentose and glucuronate interconversions; Fructose and mannose metabolism; Galactose metabolism; Fatty acid biosynthesis; Fatty acid elongation; Fatty acid degradation; Ubiquinone and other terpenoid-quinone biosynthesis; Oxidative phosphorylation; Arginine biosynthesis; Purine metabolism; Pyrimidine metabolism; Alanine, aspartate and glutamate metabolism; Glycine, serine and threonine metabolism; Monobactam biosynthesis; Cysteine and methionine metabolism; Valine, leucine and isoleucine degradation; Valine, leucine and isoleucine biosynthesis; Lysine biosynthesis; Lysine degradation; Penicillin and cephalosporin biosynthesis; Arginine and proline metabolism; Carbapenem biosynthesis; Histidine metabolism; Tyrosine metabolism; Phenylalanine metabolism; Benzoate degradation; Tryptophan metabolism; Phenylalanine, tyrosine and tryptophan biosynthesis; Novobiocin biosynthesis; beta-Alanine metabolism; Taurine and hypotaurine metabolism; Selenocompound metabolism; Cyanoamino acid metabolism; D-Amino acid metabolism; Glutathione metabolism; Starch and sucrose metabolism; Other glycan degradation; Amino sugar and nucleotide sugar metabolism; Streptomycin biosynthesis; O-Antigen nucleotide sugar biosynthesis; O-Antigen repeat unit biosynthesis; Exopolysaccharide biosynthesis; Peptidoglycan biosynthesis; Teichoic acid biosynthesis; Glycerolipid metabolism; Inositol phosphate metabolism; Glycerophospholipid metabolism; Sphingolipid metabolism; Pyruvate metabolism; Xylene degradation; Chloroalkane and chloroalkene degradation; Naphthalene degradation; Aminobenzoate degradation; Glyoxylate and dicarboxylate metabolism; Propanoate metabolism; Styrene degradation; Butanoate metabolism; C5-Branched dibasic acid metabolism; One carbon pool by folate; Methane metabolism; Carbon fixation by Calvin cycle; Other carbon fixation pathways; Thiamine metabolism; Riboflavin metabolism; Vitamin B6 metabolism; Nicotinate and nicotinamide metabolism; Pantothenate and CoA biosynthesis; Biotin metabolism; Lipoic acid metabolism; Folate biosynthesis; Porphyrin metabolism; Terpenoid backbone biosynthesis; Limonene degradation; Nitrogen metabolism; Sulfur metabolism; Caprolactam degradation; Degradation of flavonoids; Biosynthesis of various plant secondary metabolites
